PWY-8427 in Hyphomicrobium nitrativorans
Subsystem of Hyphomicrobium-nitrativorans (paromita98/RECONSTRUCTION-OF-GENOME-SCALE-METABOLIC-MODEL), a genome-scale metabolic model of Hyphomicrobium nitrativorans. It holds 25 reactions and 3 genes.

1. (3R)-3-Hydroxybutanoyl-[acyl-carrier-protein] hydro-lyase, EC 4.2.1.59, 4.2.1.58, 4.2.1.60, 4.2.1.61
   (R)-3-Hydroxybutanoyl-[acyl-carrier protein] -> H2O + But-2-enoyl-[acyl-carrier protein]  (cytosol)
   Genes: NC_022997_1_201455_200946

2. 3-hydroxyacyl-[acyl-carrier-protein] dehydratase (n-C4:0), EC 4.2.1.59, 4.2.1.58, 4.2.1.60, 4.2.1.61
   (R)-3-Hydroxyacyl-[acyl-carrier protein] <-> H2O + But-2-enoyl-[acyl-carrier protein]  (cytosol)
   Genes: NC_022997_1_201455_200946

3. (3R)-3-Hydroxybutanoyl-[acyl-carrier-protein] hydro-lyase, EC 4.2.1.59, 4.2.1.58, 4.2.1.60, 4.2.1.61
   D-3-Hydroxyhexanoyl-[acp] <-> H2O + (2E)-Hexenoyl-[acp]  (cytosol)
   Genes: NC_022997_1_201455_200946 or NC_022997_1_2238849_2237194

4. (3R)-3-Hydroxypalmitoyl-[acyl-carrier-protein] hydro-lyase, EC 4.2.1.59, 4.2.1.58, 4.2.1.60, 4.2.1.61
   R-3-hydroxypalmitoyl-acyl-carrierprotein- <-> H2O + (2E)-Hexadecenoyl-[acp]  (cytosol)
   Genes: NC_022997_1_201455_200946 or NC_022997_1_2238849_2237194

5. (3R)-3-Hydroxybutanoyl-[acyl-carrier-protein] hydro-lyase, EC 4.2.1.59, 4.2.1.58, 4.2.1.60, 4.2.1.61
   (R)-3-Hydroxyoctanoyl-[acyl-carrier protein] -> H2O + (2E)-Octenoyl-[acp]  (cytosol)
   Genes: NC_022997_1_201455_200946 or NC_022997_1_2238849_2237194

6. (3R)-3-Hydroxypalmitoyl-[acyl-carrier-protein] hydro-lyase, EC 4.2.1.59, 4.2.1.58, 4.2.1.60, 4.2.1.61
   HMA <-> H2O + (2E)-Tetradecenoyl-[acp]  (cytosol)
   Genes: NC_022997_1_201455_200946 or NC_022997_1_2238849_2237194

7. (3R)-3-Hydroxypalmitoyl-[acyl-carrier-protein]:NADP+ oxidoreductase, EC 1.1.1.100
   NADP + R-3-hydroxypalmitoyl-acyl-carrierprotein- <-> H+ + NADPH + 3-oxohexadecanoyl-acp  (cytosol)
   Genes: NC_022997_1_2238849_2237194 or NC_022997_1_2357019_2356279

8. (3R)-3-Hydroxyhexanoyl-[acyl-carrier-protein]:NADP+ oxidoreductase, EC 1.1.1.100
   NADP + D-3-Hydroxyhexanoyl-[acp] <-> H+ + NADPH + 3-Oxohexanoyl-[acp]  (cytosol)
   Genes: NC_022997_1_2238849_2237194 or NC_022997_1_2357019_2356279

9. (3R)-3-Hydroxydecanoyl-[acyl-carrier-protein]:NADP+ oxidoreductase, EC 1.1.1.100
   H+ + NADPH + 3-oxodecanoyl-acp -> NADP + (R)-3-Hydroxydecanoyl-[acyl-carrier protein]  (cytosol)
   Genes: NC_022997_1_2238849_2237194 or NC_022997_1_2357019_2356279

10. (3R)-3-Hydroxybutanoyl-[acyl-carrier-protein] hydro-lyase, EC 4.2.1.59, 4.2.1.58, 4.2.1.60, 4.2.1.61
   (R)-3-Hydroxydecanoyl-[acyl-carrier protein] <-> H2O + (2E)-Decenoyl-[acp]  (cytosol)
   Genes: NC_022997_1_201455_200946 or NC_022997_1_2238849_2237194

11. (3R)-3-Hydroxybutanoyl-[acyl-carrier protein]:NADP+ oxidoreductase, EC 1.1.1.100
   NADP + (R)-3-Hydroxybutanoyl-[acyl-carrier protein] <-> H+ + NADPH + Acetoacetyl-ACP  (cytosol)
   Genes: NC_022997_1_2238849_2237194 or NC_022997_1_2357019_2356279

12. (3R)-3-Hydroxydodecanoyl-[acyl-carrier-protein]:NADP+ oxidoreductase, EC 1.1.1.100
   NADP + D-3-Hydroxydodecanoyl-[acp] <-> H+ + NADPH + 3-oxododecanoyl-acp  (cytosol)
   Genes: NC_022997_1_2238849_2237194 or NC_022997_1_2357019_2356279

13. (3R)-3-Hydroxyoctanoyl-[acyl-carrier-protein]:NADP+ oxidoreductase, EC 1.1.1.100
   NADP + (R)-3-Hydroxyoctanoyl-[acyl-carrier protein] <-> H+ + NADPH + 3-oxooctanoyl-acp  (cytosol)
   Genes: NC_022997_1_2238849_2237194 or NC_022997_1_2357019_2356279

14. (3R)-3-Hydroxytetradecanoyl-[acyl-carrier-protein]:NADP+ oxidoreductase, EC 1.1.1.100
   NADP + HMA <-> H+ + NADPH + 3-oxotetradecanoyl-acp  (cytosol)
   Genes: NC_022997_1_2238849_2237194 or NC_022997_1_2357019_2356279

15. (3R)-3-Hydroxypalmitoyl-[acyl-carrier protein] hydro-lyase, EC 4.2.1.59, 4.2.1.58, 4.2.1.60, 4.2.1.61
   R-3-hydroxypalmitoyl-acyl-carrierprotein- <-> H2O + 2-Hexadecenoyl-[acyl-carrier protein]  (cytosol)
   Genes: NC_022997_1_201455_200946

16. 3-oxoacyl-[acyl-carrier-protein] reductase (n-C12:1), EC 1.1.1.100
   H+ + NADPH + 3-oxo-cis-dodec-5-enoyl-[acyl-carrier protein] <-> NADP + (R)-3-hydroxy-cis-dodec-5-enoyl-[acyl-carrier protein]  (cytosol)
   Genes: NC_022997_1_2357019_2356279

17. 3-hydroxyacyl-[acyl-carrier-protein] dehydratase (n-C12:1), EC 4.2.1.59, 4.2.1.58, 4.2.1.60, 4.2.1.61
   (R)-3-hydroxy-cis-dodec-5-enoyl-[acyl-carrier protein] -> H2O + trans-3-cis-5-dodecenoyl-[acyl-carrier protein]  (cytosol)
   Genes: NC_022997_1_201455_200946

18. 3-oxoacyl-[acyl-carrier-protein] reductase (n-C14:1), EC 1.1.1.100
   H+ + NADPH + 3-oxo-cis-myristol-7-eoyl-[acyl-carrier protein] <-> NADP + (R)-3-hydroxy-cis-myristol-7-eoyl-[acyl-carrier protein]  (cytosol)
   Genes: NC_022997_1_2357019_2356279

19. 3-hydroxyacyl-[acyl-carrier-protein] dehydratase (n-C14:1), EC 4.2.1.59, 4.2.1.58, 4.2.1.60, 4.2.1.61
   (R)-3-hydroxy-cis-myristol-7-eoyl-[acyl-carrier protein] -> H2O + trans-3-cis-7-myristoleoyl-[acyl-carrier protein]  (cytosol)
   Genes: NC_022997_1_201455_200946

20. 3-oxoacyl-[acyl-carrier-protein] reductase (n-C16:1), EC 1.1.1.100
   H+ + NADPH + 3-oxo-cis-palm-9-eoyl-[acyl-carrier protein] <-> NADP + (R)-3-hydroxy-cis-palm-9-eoyl-[acyl-carrier protein]  (cytosol)
   Genes: NC_022997_1_2357019_2356279

21. 3-hydroxyacyl-[acyl-carrier-protein] dehydratase (n-C16:1), EC 4.2.1.59, 4.2.1.58, 4.2.1.60, 4.2.1.61
   (R)-3-hydroxy-cis-palm-9-eoyl-[acyl-carrier protein] -> H2O + trans-3-cis-9-palmitoleoyl-[acyl-carrier protein]  (cytosol)
   Genes: NC_022997_1_201455_200946

22. 3-oxoacyl-[acyl-carrier-protein] reductase (n-C18:0), EC 1.1.1.100
   H+ + NADPH + 3-Oxooctadecanoyl-[acyl-carrier protein] <-> NADP + R-3-Hydroxyoctadecanoyl-acyl-carrierprotein-  (cytosol)
   Genes: NC_022997_1_2357019_2356279

23. 3-hydroxyacyl-[acyl-carrier-protein] dehydratase (n-C18:0), EC 4.2.1.59, 4.2.1.58, 4.2.1.60, 4.2.1.61
   R-3-Hydroxyoctadecanoyl-acyl-carrierprotein- -> H2O + trans-octadec-2-enoyl-[acyl-carrier protein]  (cytosol)
   Genes: NC_022997_1_201455_200946

24. 3-oxoacyl-[acyl-carrier-protein] reductase (n-C18:1), EC 1.1.1.100
   H+ + NADPH + 3-oxo-cis-vacc-11-enoyl-[acyl-carrier protein] <-> NADP + (R)-3-hydroxy-cis-vacc-11-enoyl-[acyl-carrier protein]  (cytosol)
   Genes: NC_022997_1_2357019_2356279

25. 3-hydroxyacyl-[acyl-carrier-protein] dehydratase (n-C18:1), EC 4.2.1.59, 4.2.1.58, 4.2.1.60, 4.2.1.61
   (R)-3-hydroxy-cis-vacc-11-enoyl-[acyl-carrier protein] -> H2O + trans-3-cis-11-vacceoyl-[acyl-carrier protein]  (cytosol)
   Genes: NC_022997_1_201455_200946